# Pentose and glucuronate interconversions - Ralstonia pickettii 12D
KEGG pathway rpf00040
Organism: Ralstonia pickettii 12D (Prokaryotes > Bacteria > Betaproteobacteria > Ralstonia)
The steps and any description are KEGG's general ones. This genome's genes are matched to them by orthology.
Class: Metabolism > Carbohydrate metabolism

Reactions:
  UDP-glucose <=> UDP-glucuronate. UDP-glucose + H2O + 2 NAD+ <=> UDP-glucuronate + 2 NADH + 2 H+ (R00286, EC 1.1.1.22). Catalysed by UDPglucose 6-dehydrogenase: Rpic12D_0578, Rpic12D_0854.
  D-Glucose 1-phosphate => UDP-glucose. UTP + D-Glucose 1-phosphate <=> Diphosphate + UDP-glucose (R00289, EC 2.7.7.9). Catalysed by UTP--glucose-1-phosphate uridylyltransferase: Rpic12D_2049, Rpic12D_3899.
  D-Xylose => D-Xylonolactone. D-Xylose + NAD+ <=> D-Xylonolactone + NADH + H+ (R01429, EC 1.1.1.175). Catalysed by D-xylose 1-dehydrogenase: Rpic12D_4189.
  D-Xylonolactone <=> D-Xylonate. D-Xylonolactone + H2O <=> D-Xylonate (R02427, EC 3.1.1.110). Catalysed by xylono-1,5-lactonase: Rpic12D_4190.
  D-Xylonate <=> 2-Dehydro-3-deoxy-D-xylonate. D-Xylonate <=> 2-Dehydro-3-deoxy-D-xylonate + H2O (R02429, EC 4.2.1.82). Catalysed by xylonate dehydratase: Rpic12D_4194.
  2,5-Dioxopentanoate => 2-Oxoglutarate. 2,5-Dioxopentanoate + NADP+ + H2O <=> 2-Oxoglutarate + NADPH + H+ (R00264, EC 1.2.1.26). Catalysed by 2,5-dioxopentanoate dehydrogenase: Rpic12D_4585.
  D-Ribulose 5-phosphate <=> D-Xylulose 5-phosphate (R01529, EC 5.1.3.1). Catalysed by ribulose-phosphate 3-epimerase: Rpic12D_2756.
